AGORA2 Mycobacterium abscessus 4S 0206: Fatty acid synthesis (part 2 of 2)
Organism: Mycobacterium abscessus 4S 0206
149 reactions and 88 genes.
Reactions are grouped by the subsystem they have in other AGORA2 strains.

88. enoyl-[acyl-carrier-protein] reductase (NADPH) (n-C16:0), EC 1.3.1.10
   H+ + NADPH + trans-Hexadec-2-enoyl-[acyl-carrier protein] -> NADP+ + Palmitoyl-ACP (n-C16:0ACP)  (cytoplasm)
   Genes: HJ80_RS22415

89. enoyl-[acyl-carrier-protein] reductase (NADH) (n-C18:0), EC 1.3.1.9
   H+ + NADH + trans-octadec-2-enoyl-[acyl-carrier protein] -> NAD+ + Octadecanoyl-ACP (n-C18:0ACP)  (cytoplasm)
   Genes: HJ80_RS11135

90. enoyl-[acyl-carrier-protein] reductase (NADPH) (n-C18:0), EC 1.3.1.10
   H+ + NADPH + trans-octadec-2-enoyl-[acyl-carrier protein] -> NADP+ + Octadecanoyl-ACP (n-C18:0ACP)  (cytoplasm)
   Genes: HJ80_RS22415

91. enoyl-[acyl-carrier-protein] reductase (NADH) (n-C4:0), EC 1.3.1.9
   But-2-enoyl-[acyl-carrier protein] + H+ + NADH -> Butyryl-ACP (n-C4:0ACP) + NAD+  (cytoplasm)
   Genes: HJ80_RS11135

92. 3-oxoacyl-[acyl-carrier-protein] synthase (n-C6:0), EC 2.3.1.41
   Butyryl-ACP (n-C4:0ACP) + H+ + Malonyl-[acyl-carrier protein] -> 3-Oxohexanoyl-[acyl-carrier protein] + acyl carrier protein + CO2  (cytoplasm)
   Genes: (HJ80_RS18070 or HJ80_RS17315 or HJ80_RS17310 or HJ80_RS01625) and (HJ80_RS16935 or HJ80_RS21135)

93. 3-oxoacyl-[acyl-carrier-protein] reductase (n-C6:0), EC 1.1.1.100
   3-Oxohexanoyl-[acyl-carrier protein] + H+ + NADPH <-> (R)-3-Hydroxyhexanoyl-[acyl-carrier protein] + NADP+  (cytoplasm)
   Genes: HJ80_RS07720 or HJ80_RS00035 or HJ80_RS04550 or HJ80_RS14840 or HJ80_RS21980 or HJ80_RS17300 or HJ80_RS05460 or HJ80_RS20725 or HJ80_RS19875 or HJ80_RS11130 or HJ80_RS20330 or HJ80_RS01275 or HJ80_RS22835 or HJ80_RS02370 or HJ80_RS13655

94. enoyl-[acyl-carrier-protein] reductase (NADPH) (n-C4:0), EC 1.3.1.10
   But-2-enoyl-[acyl-carrier protein] + H+ + NADPH -> Butyryl-ACP (n-C4:0ACP) + NADP+  (cytoplasm)
   Genes: HJ80_RS22415

95. 4mtpent2eACP[c][e]:nad[c]P+ oxidoreductase (A-specific), EC 1.3.1.10
   4-methyl-trans-pent-2-enoyl-ACP + H+ + NADPH -> 4-methyl-pentanoyl-ACP + NADP+  (cytoplasm)
   Genes: HJ80_RS22415

96. 4-methyl-pentanoyl-ACPmalonyl-[acyl-carrier-protein] C-acyltransferase (decarboxylating), EC 2.3.1.41
   4-methyl-pentanoyl-ACP + H+ + Malonyl-[acyl-carrier protein] -> 6-methyl-3-oxo-heptanoyl-ACP + acyl carrier protein + CO2  (cytoplasm)
   Genes: (HJ80_RS16935 or HJ80_RS21135) and (HJ80_RS01625 or HJ80_RS17310 or HJ80_RS17315 or HJ80_RS18070)

97. 6-methyl-3-oxo-heptanoyl-ACPNADP+ oxidoreductase, EC 1.1.1.100
   6-methyl-3-oxo-heptanoyl-ACP + H+ + NADPH <-> 6-methyl-3-hydroxy-heptanoyl-ACP + NADP+  (cytoplasm)
   Genes: HJ80_RS14840 or HJ80_RS04550 or HJ80_RS07720 or HJ80_RS00035 or HJ80_RS20725 or HJ80_RS05460 or HJ80_RS17300 or HJ80_RS21980 or HJ80_RS11130 or HJ80_RS20330 or HJ80_RS19875 or HJ80_RS02370 or HJ80_RS13655 or HJ80_RS22835 or HJ80_RS01275

98. 4-methyl-trans-pent-2-enoyl-ACPNAD+ oxidoreductase (A-specific), EC 1.3.1.9
   4-methyl-trans-pent-2-enoyl-ACP + H+ + NADH -> 4-methyl-pentanoyl-ACP + NAD+  (cytoplasm)
   Genes: HJ80_RS11135

99. enoyl-[acyl-carrier-protein] reductase (NADH) (n-C6:0), EC 1.3.1.9
   H+ + NADH + trans-Hex-2-enoyl-[acyl-carrier protein] -> Hexanoyl-ACP (n-C6:0ACP) + NAD+  (cytoplasm)
   Genes: HJ80_RS11135

100. 3-oxoacyl-[acyl-carrier-protein] synthase (n-C8:0), EC 2.3.1.41
   H+ + Hexanoyl-ACP (n-C6:0ACP) + Malonyl-[acyl-carrier protein] -> 3-Oxooctanoyl-[acyl-carrier protein] + acyl carrier protein + CO2  (cytoplasm)
   Genes: (HJ80_RS17310 or HJ80_RS01625 or HJ80_RS18070 or HJ80_RS17315) and (HJ80_RS16935 or HJ80_RS21135)

101. 3-oxoacyl-[acyl-carrier-protein] reductase (n-C8:0), EC 1.1.1.100
   3-Oxooctanoyl-[acyl-carrier protein] + H+ + NADPH <-> (R)-3-Hydroxyoctanoyl-[acyl-carrier protein] + NADP+  (cytoplasm)
   Genes: HJ80_RS19875 or HJ80_RS20330 or HJ80_RS11130 or HJ80_RS01275 or HJ80_RS22835 or HJ80_RS02370 or HJ80_RS13655 or HJ80_RS00035 or HJ80_RS07720 or HJ80_RS14840 or HJ80_RS04550 or HJ80_RS21980 or HJ80_RS05460 or HJ80_RS17300 or HJ80_RS20725

102. enoyl-[acyl-carrier-protein] reductase (NADPH) (n-C6:0), EC 1.3.1.10
   H+ + NADPH + trans-Hex-2-enoyl-[acyl-carrier protein] -> Hexanoyl-ACP (n-C6:0ACP) + NADP+  (cytoplasm)
   Genes: HJ80_RS22415

103. 6mthept2eACP[c][e]:nad[c]P+ oxidoreductase (A-specific), EC 1.3.1.10
   6-methyl-trans-hept-2-enoyl-ACP + H+ + NADPH -> 6-methyl-heptanoyl-ACP + NADP+  (cytoplasm)
   Genes: HJ80_RS22415

104. 6-methyl-heptanoyl-ACPmalonyl-[acyl-carrier-protein] C-acyltransferase (decarboxylating), EC 2.3.1.41
   6-methyl-heptanoyl-ACP + H+ + Malonyl-[acyl-carrier protein] -> 8-methyl-3-oxo-nonanoyl-ACP + acyl carrier protein + CO2  (cytoplasm)
   Genes: (HJ80_RS16935 or HJ80_RS21135) and (HJ80_RS18070 or HJ80_RS17315 or HJ80_RS17310 or HJ80_RS01625)

105. 8-methyl-3-oxo-nonanoyl-ACPNADP+ oxidoreductase, EC 1.1.1.100
   8-methyl-3-oxo-nonanoyl-ACP + H+ + NADPH <-> 8-methyl-3-hydroxy-nonanoyl-ACP + NADP+  (cytoplasm)
   Genes: HJ80_RS19875 or HJ80_RS11130 or HJ80_RS20330 or HJ80_RS01275 or HJ80_RS22835 or HJ80_RS02370 or HJ80_RS13655 or HJ80_RS07720 or HJ80_RS00035 or HJ80_RS04550 or HJ80_RS14840 or HJ80_RS21980 or HJ80_RS17300 or HJ80_RS05460 or HJ80_RS20725

106. 6-methyl-trans-hept-2-enoyl-ACPNAD+ oxidoreductase (A-specific), EC 1.3.1.9
   6-methyl-trans-hept-2-enoyl-ACP + H+ + NADH -> 6-methyl-heptanoyl-ACP + NAD+  (cytoplasm)
   Genes: HJ80_RS11135

107. enoyl-[acyl-carrier-protein] reductase (NADH) (n-C8:0), EC 1.3.1.9
   H+ + NADH + trans-Oct-2-enoyl-[acyl-carrier protein] -> NAD+ + Octanoyl-ACP (n-C8:0ACP)  (cytoplasm)
   Genes: HJ80_RS11135

108. 3-oxoacyl-[acyl-carrier-protein] synthase (n-C10:0), EC 2.3.1.41
   H+ + Malonyl-[acyl-carrier protein] + Octanoyl-ACP (n-C8:0ACP) -> 3-Oxodecanoyl-[acyl-carrier protein] + acyl carrier protein + CO2  (cytoplasm)
   Genes: (HJ80_RS16935 or HJ80_RS21135) and (HJ80_RS18070 or HJ80_RS17315 or HJ80_RS17310 or HJ80_RS01625)

109. 3-oxoacyl-[acyl-carrier-protein] reductase (n-C10:0), EC 1.1.1.100
   3-Oxodecanoyl-[acyl-carrier protein] + H+ + NADPH <-> (R)-3-Hydroxydecanoyl-[acyl-carrier protein] + NADP+  (cytoplasm)
   Genes: HJ80_RS04550 or HJ80_RS14840 or HJ80_RS07720 or HJ80_RS00035 or HJ80_RS05460 or HJ80_RS17300 or HJ80_RS20725 or HJ80_RS21980 or HJ80_RS11130 or HJ80_RS20330 or HJ80_RS19875 or HJ80_RS02370 or HJ80_RS22835 or HJ80_RS13655 or HJ80_RS01275

110. enoyl-[acyl-carrier-protein] reductase (NADPH) (n-C8:0), EC 1.3.1.10
   H+ + NADPH + trans-Oct-2-enoyl-[acyl-carrier protein] -> NADP+ + Octanoyl-ACP (n-C8:0ACP)  (cytoplasm)
   Genes: HJ80_RS22415

111. 8mtnon2eACP[c][e]:nad[c]P+ oxidoreductase (A-specific), EC 1.3.1.10
   8-methyl-trans-non-2-enoyl-ACP + H+ + NADPH -> 8-methyl-nonanoyl-ACP + NADP+  (cytoplasm)
   Genes: HJ80_RS22415

112. 8-methyl-nonanoyl-ACPmalonyl-[acyl-carrier-protein] C-acyltransferase (decarboxylating), EC 2.3.1.41
   8-methyl-nonanoyl-ACP + H+ + Malonyl-[acyl-carrier protein] -> 10-methyl-3-oxo-undecanoyl-ACP + acyl carrier protein + CO2  (cytoplasm)
   Genes: (HJ80_RS17315 or HJ80_RS18070 or HJ80_RS01625 or HJ80_RS17310) and (HJ80_RS16935 or HJ80_RS21135)

113. 10-methyl-3-oxo-undecanoyl-ACPNADP+ oxidoreductase, EC 1.1.1.100
   10-methyl-3-oxo-undecanoyl-ACP + H+ + NADPH <-> 10-methyl-3-hydroxy-undecanoyl-ACP + NADP+  (cytoplasm)
   Genes: HJ80_RS07720 or HJ80_RS00035 or HJ80_RS14840 or HJ80_RS04550 or HJ80_RS21980 or HJ80_RS05460 or HJ80_RS17300 or HJ80_RS20725 or HJ80_RS19875 or HJ80_RS11130 or HJ80_RS20330 or HJ80_RS01275 or HJ80_RS22835 or HJ80_RS02370 or HJ80_RS13655

114. 8-methyl-trans-non-2-enoyl-ACPNAD+ oxidoreductase (A-specific), EC 1.3.1.9
   8-methyl-trans-non-2-enoyl-ACP + H+ + NADH -> 8-methyl-nonanoyl-ACP + NAD+  (cytoplasm)
   Genes: HJ80_RS11135

115. 3-hydroxyacyl-CoA dehydratase (3-hydroxyisobutyryl-CoA), EC 4.2.1.17
   2-Methylprop-2-enoyl-CoA + H2O -> (S)-3-Hydroxyisobutyryl-CoA  (cytoplasm)
   Genes: HJ80_RS20895 or HJ80_RS05385 or HJ80_RS01820 or HJ80_RS08085 or HJ80_RS21850 or HJ80_RS03875 or HJ80_RS16500 or HJ80_RS09245 or HJ80_RS07935 or HJ80_RS08430 or HJ80_RS21945 or HJ80_RS19430 or HJ80_RS11060 or HJ80_RS22390 or HJ80_RS13905 or HJ80_RS22400 or HJ80_RS01725 or HJ80_RS02420 or HJ80_RS05395

116. 2-Methylprop-2-enoyl-CoA (2-Methylbut-2-enoyl-CoA), EC 4.2.1.17
   2-methylcrotonoyl-CoA(4-) + H2O <-> (2S,3S)-3-hydroxy-2-methylbutanoyl-CoA(4-)  (cytoplasm)
   Genes: HJ80_RS01820 or HJ80_RS05385 or HJ80_RS21850 or HJ80_RS16500 or HJ80_RS03875 or HJ80_RS08085 or HJ80_RS09245 or HJ80_RS08430 or HJ80_RS07935 or HJ80_RS19430 or HJ80_RS21945 or HJ80_RS11060 or HJ80_RS22390 or HJ80_RS13905 or HJ80_RS01725 or HJ80_RS22400 or HJ80_RS05395 or HJ80_RS02420 or HJ80_RS22315

117. 3-hydroxyacyl-CoA dehydrogenase (2-Methylacetoacetyl-CoA), EC 1.1.1.35
   (2S,3S)-3-hydroxy-2-methylbutanoyl-CoA(4-) + NAD+ <-> 2-methylacetoacetyl-CoA(4-) + H+ + NADH  (cytoplasm)
   Genes: (HJ80_RS22740 or HJ80_RS22315 or HJ80_RS04210 or HJ80_RS22750) and HJ80_RS22315

118. Fatty-Acid- Coenzyme A Ligase (Tetradecanoate), EC 6.2.1.3
   ATP + CoA + tetradecanoate (n-C14:0) -> AMP + Diphosphate + Tetradecanoyl-CoA (n-C14:0CoA)  (cytoplasm)
   Genes: HJ80_RS01535 or HJ80_RS20975 or HJ80_RS19450 or HJ80_RS10015 or HJ80_RS01825 or HJ80_RS17880 or HJ80_RS01870 or HJ80_RS18455 or HJ80_RS03880 or HJ80_RS24585 or HJ80_RS21140 or HJ80_RS03895 or HJ80_RS20150 or HJ80_RS07675 or HJ80_RS12695 or HJ80_RS12385 or HJ80_RS22825 or HJ80_RS10010 or HJ80_RS06690 or HJ80_RS00045 or HJ80_RS22060 or HJ80_RS02315 or HJ80_RS01120 or HJ80_RS02735 or HJ80_RS16155 or HJ80_RS20155 or HJ80_RS11640 or HJ80_RS07070 or HJ80_RS08000 or HJ80_RS02670 or HJ80_RS02830 or HJ80_RS06515 or HJ80_RS11830 or HJ80_RS15530 or HJ80_RS18130 or HJ80_RS17560 or HJ80_RS20205

119. C160 Fatty Acid Activation, EC 6.2.1.3
   ATP + CoA + Hexadecanoate (n-C16:0) -> AMP + Palmitoyl-CoA (n-C16:0CoA) + Diphosphate  (cytoplasm)
   Genes: HJ80_RS20205 or HJ80_RS18130 or HJ80_RS15530 or HJ80_RS17560 or HJ80_RS02830 or HJ80_RS06515 or HJ80_RS11830 or HJ80_RS02670 or HJ80_RS08000 or HJ80_RS07070 or HJ80_RS11640 or HJ80_RS20155 or HJ80_RS16155 or HJ80_RS02735 or HJ80_RS01120 or HJ80_RS02315 or HJ80_RS22060 or HJ80_RS00045 or HJ80_RS06690 or HJ80_RS10010 or HJ80_RS22825 or HJ80_RS12385 or HJ80_RS12695 or HJ80_RS07675 or HJ80_RS20150 or HJ80_RS03895 or HJ80_RS21140 or HJ80_RS24585 or HJ80_RS03880 or HJ80_RS18455 or HJ80_RS01870 or HJ80_RS17880 or HJ80_RS01825 or HJ80_RS10015 or HJ80_RS19450 or HJ80_RS20975 or HJ80_RS01535

120. Fatty-Acid- Coenzyme A Ligase (Hexadecenoate)
   ATP + CoA + Hexadecenoate (n-C16:1) <-> AMP + Hexadecenoyl-CoA (n-C16:1CoA) + Diphosphate  (cytoplasm)
   Genes: HJ80_RS10010 or HJ80_RS22825 or HJ80_RS12695 or HJ80_RS12385 or HJ80_RS07675 or HJ80_RS20150 or HJ80_RS03895 or HJ80_RS21140 or HJ80_RS24585 or HJ80_RS03880 or HJ80_RS18455 or HJ80_RS01870 or HJ80_RS17880 or HJ80_RS10015 or HJ80_RS01825 or HJ80_RS19450 or HJ80_RS20975 or HJ80_RS01535 or HJ80_RS20205 or HJ80_RS15530 or HJ80_RS18130 or HJ80_RS17560 or HJ80_RS06515 or HJ80_RS02830 or HJ80_RS11830 or HJ80_RS02670 or HJ80_RS08000 or HJ80_RS07070 or HJ80_RS11640 or HJ80_RS20155 or HJ80_RS16155 or HJ80_RS02735 or HJ80_RS01120 or HJ80_RS02315 or HJ80_RS22060 or HJ80_RS00045 or HJ80_RS06690

121. C180 Fatty Acid Activation, EC 6.2.1.3
   ATP + CoA + octadecanoate (n-C18:0) -> AMP + Diphosphate + Stearoyl-CoA (n-C18:0CoA)  (cytoplasm)
   Genes: HJ80_RS22825 or HJ80_RS10010 or HJ80_RS20150 or HJ80_RS07675 or HJ80_RS12385 or HJ80_RS12695 or HJ80_RS21140 or HJ80_RS03895 or HJ80_RS03880 or HJ80_RS24585 or HJ80_RS18455 or HJ80_RS17880 or HJ80_RS01870 or HJ80_RS20975 or HJ80_RS19450 or HJ80_RS10015 or HJ80_RS01825 or HJ80_RS01535 or HJ80_RS18130 or HJ80_RS15530 or HJ80_RS17560 or HJ80_RS20205 or HJ80_RS07070 or HJ80_RS08000 or HJ80_RS02670 or HJ80_RS02830 or HJ80_RS11830 or HJ80_RS06515 or HJ80_RS20155 or HJ80_RS11640 or HJ80_RS02735 or HJ80_RS16155 or HJ80_RS22060 or HJ80_RS02315 or HJ80_RS01120 or HJ80_RS06690 or HJ80_RS00045

122. C181 Fatty Acid Activation, EC 6.2.1.3
   ATP + CoA + octadecenoate (n-C18:1) -> AMP + Octadecenoyl-CoA (n-C18:1CoA) + Diphosphate  (cytoplasm)
   Genes: HJ80_RS02735 or HJ80_RS16155 or HJ80_RS20155 or HJ80_RS11640 or HJ80_RS07070 or HJ80_RS08000 or HJ80_RS02670 or HJ80_RS02830 or HJ80_RS06515 or HJ80_RS11830 or HJ80_RS17560 or HJ80_RS18130 or HJ80_RS15530 or HJ80_RS20205 or HJ80_RS06690 or HJ80_RS00045 or HJ80_RS22060 or HJ80_RS02315 or HJ80_RS01120 or HJ80_RS03880 or HJ80_RS24585 or HJ80_RS21140 or HJ80_RS03895 or HJ80_RS20150 or HJ80_RS07675 or HJ80_RS12385 or HJ80_RS12695 or HJ80_RS22825 or HJ80_RS10010 or HJ80_RS01535 or HJ80_RS20975 or HJ80_RS19450 or HJ80_RS01825 or HJ80_RS10015 or HJ80_RS17880 or HJ80_RS01870 or HJ80_RS18455

123. fatty-acid--CoA ligase (ANTEISO15), EC 6.2.1.3
   ATP + CoA + Fatty acid (Anteiso-C15:0) <-> fa4coa,Anteiso-C15:0 CoA Anteisopentadecanoyl-CoA + AMP + Diphosphate  (cytoplasm)
   Genes: HJ80_RS02670 or HJ80_RS06515 or HJ80_RS02830 or HJ80_RS11830 or HJ80_RS08000 or HJ80_RS07070 or HJ80_RS18130 or HJ80_RS17560 or HJ80_RS15530 or HJ80_RS20205 or HJ80_RS16155 or HJ80_RS02735 or HJ80_RS20155 or HJ80_RS11640 or HJ80_RS00045 or HJ80_RS06690 or HJ80_RS02315 or HJ80_RS01120 or HJ80_RS22060 or HJ80_RS07675 or HJ80_RS12695 or HJ80_RS12385 or HJ80_RS20150 or HJ80_RS10010 or HJ80_RS22825 or HJ80_RS24585 or HJ80_RS03880 or HJ80_RS03895 or HJ80_RS21140 or HJ80_RS01870 or HJ80_RS17880 or HJ80_RS18455 or HJ80_RS01535 or HJ80_RS01825 or HJ80_RS10015 or HJ80_RS19450 or HJ80_RS20975

124. fatty-acid--CoA ligase (ANTEISO17), EC 6.2.1.3
   ATP + CoA + Fatty acid (Anteiso-C17:0) <-> fa12coa,Anteiso-C17:0 CoA Anteisoheptadecanoyl-CoA + AMP + Diphosphate  (cytoplasm)
   Genes: HJ80_RS00045 or HJ80_RS06690 or HJ80_RS01120 or HJ80_RS02315 or HJ80_RS22060 or HJ80_RS16155 or HJ80_RS02735 or HJ80_RS11640 or HJ80_RS20155 or HJ80_RS02830 or HJ80_RS06515 or HJ80_RS11830 or HJ80_RS02670 or HJ80_RS08000 or HJ80_RS07070 or HJ80_RS20205 or HJ80_RS17560 or HJ80_RS18130 or HJ80_RS15530 or HJ80_RS01535 or HJ80_RS10015 or HJ80_RS01825 or HJ80_RS19450 or HJ80_RS20975 or HJ80_RS01870 or HJ80_RS17880 or HJ80_RS18455 or HJ80_RS24585 or HJ80_RS03880 or HJ80_RS03895 or HJ80_RS21140 or HJ80_RS12695 or HJ80_RS12385 or HJ80_RS07675 or HJ80_RS20150 or HJ80_RS10010 or HJ80_RS22825

125. fatty-acid--CoA ligase (ISO14), EC 6.2.1.3
   ATP + CoA + Fatty acid (Iso-C14:0) <-> AMP + fa1coa,Iso-C14:0 CoA Isotetradecanoyl-CoA + Diphosphate  (cytoplasm)
   Genes: HJ80_RS15530 or HJ80_RS18130 or HJ80_RS17560 or HJ80_RS20205 or HJ80_RS08000 or HJ80_RS07070 or HJ80_RS02670 or HJ80_RS02830 or HJ80_RS06515 or HJ80_RS11830 or HJ80_RS20155 or HJ80_RS11640 or HJ80_RS02735 or HJ80_RS16155 or HJ80_RS22060 or HJ80_RS02315 or HJ80_RS01120 or HJ80_RS06690 or HJ80_RS00045 or HJ80_RS22825 or HJ80_RS10010 or HJ80_RS20150 or HJ80_RS07675 or HJ80_RS12385 or HJ80_RS12695 or HJ80_RS21140 or HJ80_RS03895 or HJ80_RS03880 or HJ80_RS24585 or HJ80_RS18455 or HJ80_RS17880 or HJ80_RS01870 or HJ80_RS20975 or HJ80_RS19450 or HJ80_RS01825 or HJ80_RS10015 or HJ80_RS01535

126. fatty-acid--CoA ligase (ISO15), EC 6.2.1.3
   ATP + CoA + Fatty acid (Iso-C15:0) <-> AMP + fa3coa,Iso-C15:0 CoA Isopentadecanoyl-CoA + Diphosphate  (cytoplasm)
   Genes: HJ80_RS02735 or HJ80_RS16155 or HJ80_RS20155 or HJ80_RS11640 or HJ80_RS08000 or HJ80_RS07070 or HJ80_RS02670 or HJ80_RS02830 or HJ80_RS06515 or HJ80_RS11830 or HJ80_RS18130 or HJ80_RS17560 or HJ80_RS15530 or HJ80_RS20205 or HJ80_RS06690 or HJ80_RS00045 or HJ80_RS22060 or HJ80_RS02315 or HJ80_RS01120 or HJ80_RS03880 or HJ80_RS24585 or HJ80_RS21140 or HJ80_RS03895 or HJ80_RS20150 or HJ80_RS07675 or HJ80_RS12385 or HJ80_RS12695 or HJ80_RS22825 or HJ80_RS10010 or HJ80_RS01535 or HJ80_RS20975 or HJ80_RS19450 or HJ80_RS10015 or HJ80_RS01825 or HJ80_RS17880 or HJ80_RS01870 or HJ80_RS18455

127. fatty-acid--CoA ligase (ISO16), EC 6.2.1.3
   ATP + CoA + Fatty acid (iso-C16:0) <-> AMP + fa6coa,Iso-C16:0 CoA Isohexadecanoyl-CoA + Diphosphate  (cytoplasm)
   Genes: HJ80_RS11640 or HJ80_RS20155 or HJ80_RS16155 or HJ80_RS02735 or HJ80_RS20205 or HJ80_RS15530 or HJ80_RS18130 or HJ80_RS17560 or HJ80_RS06515 or HJ80_RS02830 or HJ80_RS11830 or HJ80_RS02670 or HJ80_RS08000 or HJ80_RS07070 or HJ80_RS01120 or HJ80_RS02315 or HJ80_RS22060 or HJ80_RS00045 or HJ80_RS06690 or HJ80_RS03895 or HJ80_RS21140 or HJ80_RS24585 or HJ80_RS03880 or HJ80_RS10010 or HJ80_RS22825 or HJ80_RS12695 or HJ80_RS12385 or HJ80_RS07675 or HJ80_RS20150 or HJ80_RS10015 or HJ80_RS01825 or HJ80_RS20975 or HJ80_RS19450 or HJ80_RS01535 or HJ80_RS18455 or HJ80_RS01870 or HJ80_RS17880

128. fatty-acid--CoA ligase (ISO17), EC 6.2.1.3
   ATP + CoA + Fatty acid (Iso-C17:0) <-> AMP + fa11coa, Iso-C17:0 CoA Isoheptadecanoyl-CoA + Diphosphate  (cytoplasm)
   Genes: HJ80_RS02735 or HJ80_RS16155 or HJ80_RS20155 or HJ80_RS11640 or HJ80_RS07070 or HJ80_RS08000 or HJ80_RS02670 or HJ80_RS06515 or HJ80_RS02830 or HJ80_RS11830 or HJ80_RS15530 or HJ80_RS17560 or HJ80_RS18130 or HJ80_RS20205 or HJ80_RS06690 or HJ80_RS00045 or HJ80_RS22060 or HJ80_RS02315 or HJ80_RS01120 or HJ80_RS03880 or HJ80_RS24585 or HJ80_RS21140 or HJ80_RS03895 or HJ80_RS20150 or HJ80_RS07675 or HJ80_RS12695 or HJ80_RS12385 or HJ80_RS22825 or HJ80_RS10010 or HJ80_RS01535 or HJ80_RS20975 or HJ80_RS19450 or HJ80_RS10015 or HJ80_RS01825 or HJ80_RS17880 or HJ80_RS01870 or HJ80_RS18455

129. 3-hydroxyacyl-CoA dehydrogenase (acetoacetyl-CoA), EC 1.1.1.35
   Acetoacetyl-CoA + H+ + NADH <-> (S)-3-hydroxybutanoyl-CoA(4-) + NAD+  (cytoplasm)
   Genes: HJ80_RS22315 and (HJ80_RS22750 or HJ80_RS04210 or HJ80_RS22315 or HJ80_RS22740)

130. 3-hydroxyacyl-CoA dehydratase (3-hydroxybutanoyl-CoA), EC 4.2.1.17
   (S)-3-hydroxybutanoyl-CoA(4-) <-> crotonoyl-CoA(4-) + H2O  (cytoplasm)
   Genes: HJ80_RS08085 or HJ80_RS03875 or HJ80_RS16500 or HJ80_RS21850 or HJ80_RS05385 or HJ80_RS01820 or HJ80_RS09245 or HJ80_RS21945 or HJ80_RS19430 or HJ80_RS07935 or HJ80_RS08430 or HJ80_RS11060 or HJ80_RS13905 or HJ80_RS22390 or HJ80_RS22400 or HJ80_RS01725 or HJ80_RS02420 or HJ80_RS05395

131. 3-hydroxyacyl-CoA dehydrogenase (3-oxohexanoyl-CoA), EC 1.1.1.35
   3-Oxohexanoyl-CoA + H+ + NADH <-> (S)-3-Hydroxyhexanoyl-CoA + NAD+  (cytoplasm)
   Genes: HJ80_RS22315 and (HJ80_RS22750 or HJ80_RS04210 or HJ80_RS22315 or HJ80_RS22740)

132. 3-hydroxyacyl-CoA dehydrogenase (3-oxooctanoyl-CoA), EC 1.1.1.35
   3-Oxooctanoyl-CoA + H+ + NADH <-> (S)-3-Hydroxyoctanoyl-CoA + NAD+  (cytoplasm)
   Genes: HJ80_RS22315 and (HJ80_RS22740 or HJ80_RS22315 or HJ80_RS04210 or HJ80_RS22750)

133. 3-hydroxyacyl-CoA dehydratase (3-hydroxyoctanoyl-CoA), EC 4.2.1.17
   (S)-3-Hydroxyoctanoyl-CoA <-> H2O + trans-Oct-2-enoyl-CoA  (cytoplasm)
   Genes: HJ80_RS11060 or HJ80_RS08430 or HJ80_RS07935 or HJ80_RS19430 or HJ80_RS21945 or HJ80_RS09245 or HJ80_RS01820 or HJ80_RS05385 or HJ80_RS16500 or HJ80_RS21850 or HJ80_RS03875 or HJ80_RS08085 or HJ80_RS05395 or HJ80_RS02420 or HJ80_RS01725 or HJ80_RS22400 or HJ80_RS22390 or HJ80_RS13905

134. acyl-CoA dehydrogenase (octanoyl-CoA), reversed, EC 1.3.8.7, 1.3.8.8
   H+ + NADH + trans-Oct-2-enoyl-CoA -> NAD+ + Octanoyl-CoA (n-C8:0CoA)  (cytoplasm)
   Genes: HJ80_RS07090 or HJ80_RS03900 or HJ80_RS12705 or HJ80_RS15900 or HJ80_RS02845

135. 3-hydroxyacyl-CoA dehydrogenase (3-oxodecanoyl-CoA), EC 1.1.1.35
   3-Oxodecanoyl-CoA + H+ + NADH <-> (S)-3-Hydroxydecanoyl-CoA + NAD+  (cytoplasm)
   Genes: HJ80_RS22315 and (HJ80_RS22750 or HJ80_RS04210 or HJ80_RS22315 or HJ80_RS22740)

136. 3-hydroxyacyl-CoA dehydratase (3-hydroxydecanoyl-CoA), EC 4.2.1.17
   (S)-3-Hydroxydecanoyl-CoA <-> trans-Dec-2-enoyl-CoA + H2O  (cytoplasm)
   Genes: HJ80_RS22390 or HJ80_RS13905 or HJ80_RS02420 or HJ80_RS05395 or HJ80_RS22400 or HJ80_RS01725 or HJ80_RS09245 or HJ80_RS05385 or HJ80_RS01820 or HJ80_RS08085 or HJ80_RS21850 or HJ80_RS16500 or HJ80_RS03875 or HJ80_RS11060 or HJ80_RS07935 or HJ80_RS08430 or HJ80_RS21945 or HJ80_RS19430

137. acyl-CoA dehydrogenase (decanoyl-CoA), reversed, EC 1.3.8.7, 1.3.8.8
   trans-Dec-2-enoyl-CoA + H+ + NADH -> Decanoyl-CoA (n-C10:0CoA) + NAD+  (cytoplasm)
   Genes: HJ80_RS03900 or HJ80_RS07090 or HJ80_RS15900 or HJ80_RS12705 or HJ80_RS02845

138. 3-hydroxyacyl-CoA dehydrogenase (3-oxododecanoyl-CoA), EC 1.1.1.35
   3-Oxododecanoyl-CoA + H+ + NADH <-> (S)-3-Hydroxydodecanoyl-CoA + NAD+  (cytoplasm)
   Genes: HJ80_RS22315 and (HJ80_RS04210 or HJ80_RS22750 or HJ80_RS22740 or HJ80_RS22315)

139. 3-hydroxyacyl-CoA dehydratase (3-hydroxydodecanoyl-CoA), EC 4.2.1.17
   (S)-3-Hydroxydodecanoyl-CoA <-> trans-Dodec-2-enoyl-CoA + H2O  (cytoplasm)
   Genes: HJ80_RS22400 or HJ80_RS01725 or HJ80_RS02420 or HJ80_RS05395 or HJ80_RS13905 or HJ80_RS22390 or HJ80_RS21945 or HJ80_RS19430 or HJ80_RS07935 or HJ80_RS08430 or HJ80_RS11060 or HJ80_RS08085 or HJ80_RS03875 or HJ80_RS21850 or HJ80_RS16500 or HJ80_RS05385 or HJ80_RS01820 or HJ80_RS09245

140. acyl-CoA dehydrogenase (dodecanoyl-CoA), reversed, EC 1.3.8.7, 1.3.8.8
   trans-Dodec-2-enoyl-CoA + H+ + NADH -> Dodecanoyl-CoA (n-C12:0CoA) + NAD+  (cytoplasm)
   Genes: HJ80_RS02845 or HJ80_RS07090 or HJ80_RS03900 or HJ80_RS12705 or HJ80_RS15900

141. 3-hydroxyacyl-CoA dehydrogenase (3-oxotetradecanoyl-CoA), EC 1.1.1.35
   3-Oxotetradecanoyl-CoA + H+ + NADH <-> (S)-3-Hydroxytetradecanoyl-CoA + NAD+  (cytoplasm)
   Genes: (HJ80_RS04210 or HJ80_RS22750 or HJ80_RS22740 or HJ80_RS22315) and HJ80_RS22315

142. 3-hydroxyacyl-CoA dehydratase (3-hydroxytetradecanoyl-CoA), EC 4.2.1.17
   (S)-3-Hydroxytetradecanoyl-CoA <-> H2O + trans-Tetradec-2-enoyl-CoA  (cytoplasm)
   Genes: HJ80_RS08430 or HJ80_RS07935 or HJ80_RS19430 or HJ80_RS21945 or HJ80_RS11060 or HJ80_RS01820 or HJ80_RS05385 or HJ80_RS21850 or HJ80_RS16500 or HJ80_RS03875 or HJ80_RS08085 or HJ80_RS09245 or HJ80_RS01725 or HJ80_RS22400 or HJ80_RS05395 or HJ80_RS02420 or HJ80_RS22390 or HJ80_RS13905

143. acyl-CoA dehydrogenase (tetradecanoyl-CoA), reversed, EC 1.3.8.7, 1.3.8.8
   H+ + NADH + trans-Tetradec-2-enoyl-CoA -> NAD+ + Tetradecanoyl-CoA (n-C14:0CoA)  (cytoplasm)
   Genes: HJ80_RS02845 or HJ80_RS12705 or HJ80_RS15900 or HJ80_RS03900 or HJ80_RS07090

144. 3-hydroxyacyl-CoA dehydrogenase (3-oxohexadecanoyl-CoA), EC 1.1.1.35
   3-oxopalmitoyl-CoA(4-) + H+ + NADH <-> (S)-3-Hydroxyhexadecanoyl-CoA + NAD+  (cytoplasm)
   Genes: HJ80_RS22315 and (HJ80_RS22315 or HJ80_RS22740 or HJ80_RS22750 or HJ80_RS04210)

145. 3-hydroxyacyl-CoA dehydratase (3-hydroxyhexadecanoyl-CoA), EC 4.2.1.17
   (S)-3-Hydroxyhexadecanoyl-CoA <-> H2O + trans-Hexadec-2-enoyl-CoA  (cytoplasm)
   Genes: HJ80_RS02420 or HJ80_RS05395 or HJ80_RS22400 or HJ80_RS01725 or HJ80_RS13905 or HJ80_RS22390 or HJ80_RS11060 or HJ80_RS21945 or HJ80_RS19430 or HJ80_RS07935 or HJ80_RS08430 or HJ80_RS09245 or HJ80_RS08085 or HJ80_RS03875 or HJ80_RS21850 or HJ80_RS16500 or HJ80_RS05385 or HJ80_RS01820

146. acyl-CoA dehydrogenase (hexadecanoyl-CoA), irreversible, EC 1.3.8.7, 1.3.8.8
   H+ + trans-Hexadec-2-enoyl-CoA + NADH -> NAD+ + Palmitoyl-CoA (n-C16:0CoA)  (cytoplasm)
   Genes: HJ80_RS02845 or HJ80_RS03900 or HJ80_RS07090 or HJ80_RS12705 or HJ80_RS15900

147. 3-hydroxyadipyl-CoA dehydrogenase (NADH), EC 1.1.1.35
   (3S)-3-Hydroxyadipyl-CoA + NAD+ -> H+ + NADH + 3-Oxoadipyl-CoA  (cytoplasm)
   Genes: (HJ80_RS22740 or HJ80_RS22315 or HJ80_RS04210 or HJ80_RS22750) and HJ80_RS22315

148. beta-ketoacyl-ACP synthase, EC 2.3.1.41
   Acetyl-ACP + H+ + Malonyl-[acyl-carrier protein] -> acyl carrier protein + Acetoacetyl-ACP + CO2  (cytoplasm)
   Genes: (HJ80_RS21135 or HJ80_RS16935) and (HJ80_RS17315 or HJ80_RS18070 or HJ80_RS01625 or HJ80_RS17310)

149. 3-oxoacyl-[acyl-carrier-protein] reductase (n-C4:0), EC 1.1.1.100
   Acetoacetyl-ACP + H+ + NADPH <-> (3R)-3-Hydroxyacyl-[acyl-carrier protein] + NADP+  (cytoplasm)
   Genes: HJ80_RS11130 or HJ80_RS20330 or HJ80_RS19875 or HJ80_RS02370 or HJ80_RS22835 or HJ80_RS13655 or HJ80_RS01275 or HJ80_RS14840 or HJ80_RS04550 or HJ80_RS07720 or HJ80_RS00035 or HJ80_RS20725 or HJ80_RS05460 or HJ80_RS17300 or HJ80_RS21980